Folate biosynthesis in Bacteroidales bacterium UBA5342
Subsystem of 1950623.0 (lanl/friendlyNets), a genome-scale metabolic model of Bacteroidales bacterium UBA5342. It holds 13 reactions and 11 genes.
The model file names no subsystems; reactions are grouped by the subsystem or pathway that their identifiers have in BiGG, VMH, KEGG or MetaCyc, so a group may be only a fragment of its pathway.

1. 5,6,7,8-tetrahydrobiopterin:NAD+ oxidoreductase (rxn01313_c0), EC 1.5.1.34, 1.6.99.7
   Dihydrobiopterin + NADH + H+ <=> Tetrahydrobiopterin + NAD  (cytosol)
   Genes: MDA3823932.1

2. 5,6,7,8-tetrahydrobiopterin:NADP+ oxidoreductase (rxn01314_c0), EC 1.5.1.34
   NADPH + H+ + Dihydrobiopterin <=> NADP + Tetrahydrobiopterin  (cytosol)
   Genes: MDA3823932.1

3. chorismate:L-glutamine aminotransferase (rxn01257_c0), EC 2.6.1.85
   L-Glutamine + Chorismate <=> ADC + L-Glutamate  (cytosol)
   Genes: MDA3824210.1

4. GTP 8,9-hydrolase (rxn00302_c0), EC 3.5.4.16
   H2O + GTP => Formamidopyrimidine nucleoside triphosphate  (cytosol)
   Genes: MDA3822970.1

5. formamidopyrimidine nucleoside triphosphate amidohydrolase (rxn03419_c0), EC 3.5.4.16
   Formamidopyrimidine nucleoside triphosphate + H2O <=> 2,5-Diaminopyrimidine nucleoside triphosphate + Formate + H+  (cytosol)
   Genes: MDA3822970.1

6. 2,5-Diaminopyrimidine nucleoside triphosphate mutase (rxn03421_c0), EC 3.5.4.16
   2,5-Diaminopyrimidine nucleoside triphosphate <=> 2,5-Diamino-6-(5'-triphosphoryl-3',4'-trihydroxy-2'-oxopentyl)- amino-4-oxopyrimidine  (cytosol)
   Genes: MDA3822086.1 or MDA3822970.1

7. 2-Amino-4-hydroxy-6-(erythro-1,2,3-trihydroxypropyl) dihydropteridine triphosphate hydrolase (rxn03174_c0), EC 3.5.4.16
   2,5-Diamino-6-(5'-triphosphoryl-3',4'-trihydroxy-2'-oxopentyl)- amino-4-oxopyrimidine => 7,8-Dihydroneopterin 3'-triphosphate + H2O  (cytosol)
   Genes: MDA3822970.1 or MDA3823194.1

8. 2-amino-4-hydroxy-6-(erythro-1,2,3-trihydroxypropyl) dihydropteridine triphosphate lyase (rxn02986_c0), EC 4.2.3.12
   7,8-Dihydroneopterin 3'-triphosphate <=> 6-Pyruvoyltetrahydropterin + Triphosphate  (cytosol)
   Genes: MDA3822946.1

9. 2-Amino-4-hydroxy-6-(erythro-1,2,3-trihydroxypropyl) dihydropteridine triphosphate phosphohydrolase (alkaline optimum) (rxn03167_c0), EC 3.1.3.1
   3 H2O + 7,8-Dihydroneopterin 3'-triphosphate => 3 Phosphate + 3 H+ + Dihydroneopterin  (cytosol)
   Genes: MDA3821247.1 or MDA3823014.1

10. 2-amino-4-hydroxy-6-(D-erythro-1,2,3-trihydroxypropyl)-7,8-dihydropteridine glycolaldehyde-lyase (rxn02504_c0), EC 4.1.2.25
   Dihydroneopterin <=> Glycolaldehyde + 6-hydroxymethyl dihydropterin  (cytosol)
   Genes: MDA3821594.1

11. ATP:2-amino-4-hydroxy-6-hydroxymethyl-7,8-dihydropteridine 6'-pyrophosphotransferase (rxn02503_c0), EC 2.7.6.3
   ATP + 6-hydroxymethyl dihydropterin => AMP + H+ + 2-Amino-4-hydroxy-6-hydroxymethyl-7-8-dihydropteridinediphosphate  (cytosol)
   Genes: MDA3822023.1

12. 2-amino-4-hydroxy-6-hydroxymethyl-7,8-dihydropteridine-diphosphate:4-aminobenzoate 2-amino-4-hydroxydihydropteridine-6-methenyltransferase (rxn02201_c0), EC 2.5.1.15
   ABEE + 2-Amino-4-hydroxy-6-hydroxymethyl-7-8-dihydropteridinediphosphate => PPi + H+ + Dihydropteroate  (cytosol)
   Genes: MDA3822858.1 or MDA3822023.1

13. 2-amino-4-hydroxy-6-hydroxymethyl-7,8-dihydropteridine:4-aminobenzoate 2-amino-4-hydroxydihydropteridine-6-methenyltransferase (rxn02200_c0), EC 2.5.1.15
   ABEE + 6-hydroxymethyl dihydropterin <=> H2O + Dihydropteroate  (cytosol)
   Genes: MDA3822858.1 or MDA3822023.1